One subsystem of HealthyGEM (ssbio/Alveolar-Macrophage), a genome-scale metabolic model of Homo sapiens: 32 reactions and 33 genes.

- arachidonate + 2 O2 -> prostaglandin G2 in the endoplasmic reticulum. Arachidonate:oxygen oxidoreductase (EC 1.14.99.1), encoded by PTGS2 or PTGS1. PMID 4521806, 4776443.
- 2 H+ + prostaglandin G2 -> H2O + prostaglandin H2 in the endoplasmic reticulum. MAR01307 (EC 1.14.99.1), encoded by PTGS2 or PTGS1. PMID 4514999.
- prostaglandin H2 -> prostaglandin I2 in the endoplasmic reticulum. (5Z,13E)-(15S)-9alpha,11alpha-Epidioxy-15-hydroxyprosta-5,13- dienoate 6-isomerase (EC 5.3.99.4), encoded by PTGIS. PMID 15115769.
- prostaglandin H2 -> thromboxane A2 in the endoplasmic reticulum. (5Z,13E)-(15S)-9alpha,11alpha-Epidioxy-15-hydroxyprosta-5,13-thromboxane-A2-isomerase (EC 5.3.99.5), encoded by TBXAS1. PMID 7925341, 11465543.
- 11-dehydro-thromboxane B2 + H+ + NADH <-> NAD+ + thromboxane B2 in the cytosol. NAD Dependent 11-Hydroxythromboxane B2 Dehydrogenase, no gene assigned.
- H2O + prostaglandin A2 <-> prostaglandin E2 in the cytosol. MAR01321 (EC 4.2.1.-), encoded by RPP14. PMID 10200320, 234423.
- 12(S)-HHT + H+ + malonic-dialdehyde <-> prostaglandin H2 in the cytosol. MAR01339 (EC 5.3.99.5), encoded by TBXAS1. PMID 6812567, 6440597, 11097184.
- prostaglandin H2 -> prostaglandin E2 in the cytosol. (5Z,13E)-(15S)-9alpha,11alpha-epidioxy-15-hydroxyprosta-5,13- dienoate E-isomerase (EC 5.3.99.3), encoded by PTGES3 or PTGES2 or PTGES. PMID 10922363.
- prostaglandin H2 -> prostaglandin D2 in the cytosol. (5Z,13E)-(15S)-9alpha,11alpha-epidioxy-15-hydroxyprosta-5,13- dienoate D-isomerase (EC 5.3.99.2), encoded by PTGDS or HPGDS.
- H+ + NADPH + prostaglandin D2 <-> NADP+ + prostaglandin F2alpha in the cytosol. (5Z,13E)-(15S)-9alpha,11alpha,15-trihydroxyprosta-5,13-dienoate:NADP+ 11-oxidoreductase (EC 1.1.1.188), encoded by AKR1C3.
- NAD+ + prostaglandin F2alpha -> H+ + NADH + prostaglandin H2 in the cytosol. MAR01325 (EC 1.1.1.188), encoded by AKR1C3.
- NADP+ + prostaglandin F2alpha -> H+ + NADPH + prostaglandin H2 in the cytosol. MAR01326 (EC 1.1.1.188), encoded by AKR1C3. PMID 12543809, 7948008.
- NADP+ + prostaglandin F2alpha -> H+ + NADPH + prostaglandin E2 in the cytosol. (5Z,13E)-(15S)-9alpha,11alpha,15-trihydroxyprosta-5,13-dienoate:NADP+ 9-oxidoreductase (EC 1.1.1.184, 1.1.1.189), encoded by DHRS4 or CBR1 or CBR3 or AKR1C3.
- H2O + prostaglandin J2 <-> prostaglandin D2 in the cytosol. MAR01332, no gene assigned. PMID 9755286, 10200320, 11786541, 8521498.
- 15-oxo-prostaglandin E2-glyceryl ester + H+ + NADPH <-> NADP+ + prostaglandin-PGE2-glyceryl ester in the cytosol. MAR01344 (EC 1.1.1.141), encoded by HPGD.
- 2-arachidonoylglycerol + H2O <-> arachidonate + glycerol + H+ in the cytosol. MAR01347 (EC 3.5.1.99), encoded by FAAH. PMID 12023533, 11585048.
- arachidonate + ethanolamine -> anandamide + H2O in the cytosol. fatty acylamide amidohydrolase (EC 3.5.1.99), encoded by FAAH. PMID 11585048, 12023533, 12060782.
- 2-arachidonoylglycerol + O2 -> 12-hydroperoxyeicosatetraenoate-glyceryl-ester in the cytosol. MAR01350 (EC 1.14.99.1), encoded by PTGS2 or PTGS1. PMID 12244105.
- GSH + prostaglandin A2 <-> S-(PGA2)-glutathione in the cytosol. MAR01370 (EC 2.5.1.18), encoded by GSTP1 or MGST2 or GSTZ1 or GSTM1 or GSTM5 or GSTM3 or MGST3 or PTGES or GSTO1 or HPGDS or GSTM4 or GSTA4 or GSTA3 or GSTA5 or GSTK1 or GSTM2 or GSTA1. PMID 9755286.
- 15-deoxy-prostaglandin J2 + H2O <-> prostaglandin J2 in the cytosol. MAR01375, no gene assigned. PMID 10200320, 8521498, 11786541.
- GSH + prostaglandin J2 <-> S-(PGJ2)-glutathione in the cytosol. MAR01367 (EC 1.1.1.188, 2.5.1.18), encoded by GSTP1 or MGST2 or GSTZ1 or GSTM1 or GSTM5 or GSTM3 or MGST3 or PTGES or GSTO1 or HPGDS or GSTM4 or GSTA4 or GSTA3 or GSTA5 or AKR1C3 or GSTK1 or GSTM2 or GSTA1. PMID 9755286.
- delta-12-prostaglandin J2 + GSH <-> S-(9-deoxy-delta9,12-PGD2)-glutathione in the cytosol. MAR01379 (EC 2.5.1.18), encoded by GSTP1 or MGST2 or GSTZ1 or GSTM1 or GSTM5 or GSTM3 or MGST3 or PTGES or GSTO1 or HPGDS or GSTM4 or GSTA4 or GSTA3 or GSTA5 or GSTK1 or GSTM2 or GSTA1. PMID 9755286.
- H+ + NADPH + S-(9-deoxy-delta9,12-PGD2)-glutathione <-> NADP+ + S-(11-OH-9-deoxy-delta9,12-PGD2)-glutathione in the cytosol. MAR01382 (EC 1.1.1.188), encoded by AKR1C3. PMID 9755286.
- 9-deoxy-delta12-PGD2 + GSH <-> S-(9-deoxy-delta12-PGD2)-glutathione in the cytosol. MAR01384 (EC 2.5.1.18), encoded by GSTP1 or MGST2 or GSTZ1 or GSTM1 or GSTM5 or GSTM3 or MGST3 or PTGES or GSTO1 or HPGDS or GSTM4 or GSTA4 or GSTA3 or GSTA5 or GSTK1 or GSTM2 or GSTA1. PMID 9755286.
- H+ + NADPH + S-(9-deoxy-delta12-PGD2)-glutathione <-> NADP+ + S-(11-hydroxy-9-deoxy-delta12-PGD2)-glutathione in the cytosol. MAR01387 (EC 1.1.1.188), encoded by AKR1C3. PMID 9755286.
- dihomo-gamma-linolenate + O2 -> 15-HpETrE in the cytosol. MAR01388 (EC 1.13.11.33), encoded by ALOX15 or ALOX15B.
- dihomo-gamma-linolenate + 2 O2 -> prostaglandin G1 in the cytosol. MAR01390 (EC 1.14.99.1), encoded by PTGS2 or PTGS1. PMID 9115911, 9732298.
- dihomo-gamma-linolenate + 2 O2 -> prostaglandin G1 in the endoplasmic reticulum. MAR01391 (EC 1.14.99.1), encoded by PTGS2 or PTGS1. PMID 9115911, 9732298.
- 2 H+ + prostaglandin G1 <-> H2O + prostaglandin H1 in the endoplasmic reticulum. MAR01393 (EC 1.14.99.1), encoded by PTGS2 or PTGS1.
- H2O + prostaglandin A1 <-> prostaglandin E1 in the cytosol. MAR01395 (EC 4.2.1.-), encoded by RPP14. PMID 234423.
- prostaglandin E1 <-> prostaglandin H1 in the cytosol. MAR01394 (EC 5.3.99.3), encoded by PTGES3 or PTGES2 or PTGES. PMID 9732298, 9115911.
- GSH + prostaglandin A1 <-> S-(PGA1)-glutathione in the cytosol. MAR01398 (EC 2.5.1.18), encoded by GSTP1 or MGST2 or GSTZ1 or GSTM1 or GSTM5 or GSTM3 or MGST3 or PTGES or GSTO1 or HPGDS or GSTM4 or GSTA4 or GSTA3 or GSTA5 or GSTK1 or GSTM2 or GSTA1. PMID 9755286.

Subsystem: Prostaglandin biosynthesis